Recon3D_Harvey_Used_in_Script_120502 (opencobra/COBRA.papers): Transport, extracellular (part 11 of 13)
Organism: Homo sapiens
2227 reactions and 288 genes.

1705. Transport of Acetyl Leucine, Extracellular
   N-Acetylleucine [cytosol] ⇌ N-Acetylleucine [extracellular space]

1706. Transport of Acetyl Homoserine, Extracellular
   Acetylhomoserine [cytosol] ⇌ Acetylhomoserine [extracellular space]

1707. Transport of Phenylacetylglycine, Extracellular
   Phenylacetylglycine [cytosol] ⇌ Phenylacetylglycine [extracellular space]

1708. Transport of Estriol
   H2O [cytosol] + ATP C10H12N5O13P3 [cytosol] + Estriol c [cytosol] → H+ [cytosol] + ADP C10H12N5O10P2 [cytosol] + Phosphate [cytosol] + Estriol c [extracellular space]

1709. Transport of Laurate by Active Transport
   H2O [cytosol] + ATP C10H12N5O13P3 [cytosol] + Dodecanoate (n-C12:0) [cytosol] → H+ [cytosol] + ADP C10H12N5O10P2 [cytosol] + Phosphate [cytosol] + Dodecanoate (n-C12:0) [extracellular space]

1710. Transport of Laurate into Extracellular Space
   Dodecanoate (n-C12:0) [cytosol] ⇌ Dodecanoate (n-C12:0) [extracellular space]
   Genes: SLC27A2

1711. Secretion of Phenylacetylglycine
   Phenylacetylglycine [cytosol] → Phenylacetylglycine [extracellular space]

1712. P-Cresol Uptake into the Liver
   P-Cresol [extracellular space] → P-Cresol [cytosol]

1713. Secretion of P-Cresol Sulfate
   P-Cresol Sulfate [cytosol] → P-Cresol Sulfate [extracellular space]

1714. Transport of Trehalose, Reversible
   Trehalose [extracellular space] ⇌ Trehalose [cytosol]

1715. Transport of 16Alpha-Hydroxyestrone
   16alpha-Hydroxyestrone [cytosol] ⇌ 16alpha-Hydroxyestrone [extracellular space]

1716. Transport of Maltotetraose, Reversible
   Maltotetraose [extracellular space] ⇌ Maltotetraose [cytosol]

1717. Transport of 6,7-Dihydrobiopterin
   6,7-Dihydrobiopterin [cytosol] ⇌ 6,7-Dihydrobiopterin [extracellular space]

1718. Transport of 5,6,7,8-Tetrahydrobiopterin
   Tetrahydrobiopterin [cytosol] ⇌ Tetrahydrobiopterin [extracellular space]

1719. Transport of 2-Palmitoylglycerophosphocholine
   2-Palmitoylglycerophosphocholine [extracellular space] ⇌ 2-Palmitoylglycerophosphocholine [cytosol]

1720. Transport of 1-Gamma-Linolenoyl-Cholesterol, Cholesterol-Ester (18:3, Delta 6, 9, 12)
   1-Gamma-Linolenoyl-Cholesterol, Cholesterol-Ester (18:3, Delta 6, 9, 12) [extracellular space] ⇌ 1-Gamma-Linolenoyl-Cholesterol, Cholesterol-Ester (18:3, Delta 6, 9, 12) [cytosol]

1721. Transport of 1-Gamma-Linolenoyl-Cholesterol, Cholesterol-Ester (18:2, Delta 9, 12)
   1-Linoleoyl-Cholesterol, Cholesterol-Ester (18:2, Delta 9, 12) [extracellular space] ⇌ 1-Linoleoyl-Cholesterol, Cholesterol-Ester (18:2, Delta 9, 12) [cytosol]

1722. Transport of 1-Timnodnoyl-Cholesterol, Cholesterol-Ester (20:5, Delta 5, 8, 11, 14, 17)
   1-Timnodnoyl-Cholesterol, Cholesterol-Ester (20:5, Delta 5,8,11,14,17) [extracellular space] ⇌ 1-Timnodnoyl-Cholesterol, Cholesterol-Ester (20:5, Delta 5,8,11,14,17) [cytosol]

1723. Transport of Cholesteryl Docosahexanoate, Cholesterol-Ester (22:6, Delta 4, 7, 10, 13, 16, 19)
   Cholesteryl Docosahexanoate, Cholesterol-Ester (22:6, Delta 4,7,10,13,16,19) [extracellular space] ⇌ Cholesteryl Docosahexanoate, Cholesterol-Ester (22:6, Delta 4,7,10,13,16,19) [cytosol]

1724. Transport of 1-Docosatetraenoyglycerophosphoethanolamine (22:4, Delta 7, 10, 13, 16)
   1-Docosatetraenoyglycerophosphoethanolamine (22:4, Delta 7, 10, 13, 16) [extracellular space] ⇌ 1-Docosatetraenoyglycerophosphoethanolamine (22:4, Delta 7, 10, 13, 16) [cytosol]

1725. Transport of Lysopc A C26:1 (Delta 5)
   Lysopc A C26:1 (Delta 5) [extracellular space] ⇌ Lysopc A C26:1 (Delta 5) [cytosol]

1726. Transport of Lysopc A C28:1 (Delta 5)
   Lysopc A C28:1 (Delta 5) [extracellular space] ⇌ Lysopc A C28:1 (Delta 5) [cytosol]

1727. Transport of Lysopc A C28:0
   Lysopc A C28:0 [extracellular space] ⇌ Lysopc A C28:0 [cytosol]

1728. Transport of Hexanoate (N-C6:0), Extracellular
   Hexanoate (n-C6:0) [cytosol] ⇌ Hexanoate (n-C6:0) [extracellular space]

1729. Extracellular Transport of gncore  1
   GlcNAc-alpha-1,4-Core 1 [cytosol] ⇌ GlcNAc-alpha-1,4-Core 1 [extracellular space]

1730. Extracellular Transport of gncore  2
   GlcNAc-alpha-1,4-Core 2 [cytosol] ⇌ GlcNAc-alpha-1,4-Core 2 [extracellular space]

1731. Transport of Homocystine
   L-Homocystine [cytosol] ⇌ L-Homocystine [extracellular space]

1732. Ce2512Te
   13Z)-13-docosenoic acid [cytosol] ⇌ 13Z)-13-docosenoic acid [extracellular space]

1733. 3-Methoxytyramine Secretion via Secretory Vesicle (ATP Driven)
   2 H2O [cytosol] + 2 ATP C10H12N5O13P3 [cytosol] + 3 3-Methoxytyramine [cytosol] → 2 H+ [cytosol] + 2 ADP C10H12N5O10P2 [cytosol] + 2 Phosphate [cytosol] + 3 3-Methoxytyramine [extracellular space]

1734. Ethanolamine Transport via Diffusion, Extracellular
   Ethanolamine [extracellular space] ⇌ Ethanolamine [cytosol]

1735. Oxidized Glutathione Irreversible Active Transport (Rbc)
   H2O [cytosol] + ATP C10H12N5O13P3 [cytosol] + Oxidized glutathione [cytosol] → H+ [cytosol] + ADP C10H12N5O10P2 [cytosol] + Phosphate [cytosol] + Oxidized glutathione [extracellular space]

1736. Homocysteine Transport, Extracellular
   L-Homocysteine [extracellular space] ⇌ L-Homocysteine [cytosol]

1737. Orotate Transporter
   H+ [extracellular space] + Orotate C5H3N2O4 [extracellular space] → H+ [cytosol] + Orotate C5H3N2O4 [cytosol]

1738. Proton Diffusion
   H+ [extracellular space] ⇌ H+ [cytosol]

1739. N-Acetylgalactosamine Export
   N-Acetyl-D-galactosamine [cytosol] → N-Acetyl-D-galactosamine [extracellular space]

1740. Core4 (Mucin O-Glycan) Export
   Core4 g [Golgi apparatus] → Core4 g [extracellular space]

1741. Core5 (Mucin O-Glycan) Export
   Core5 g [Golgi apparatus] → Core5 g [extracellular space]

1742. Core7 (Mucin O-Glycan) Export
   Core7 g [Golgi apparatus] → Core7 g [extracellular space]

1743. Core8 (Mucin O-Glycan) Export
   Core8 g [Golgi apparatus] → Core8 g [extracellular space]

1744. Dst_Antigen (Mucin O-Glycan) Export
   DsT antigen g [Golgi apparatus] → DsT antigen g [extracellular space]

1745. Galactosamine Import
   D Galactosamine C6H13NO5 [extracellular space] ⇌ D Galactosamine C6H13NO5 [cytosol]

1746. Menaquinone Secretion/ Uptake (Menaquinone 10)
   Menaquinone-10 [cytosol] ⇌ Menaquinone-10 [extracellular space]

1747. Menaquinone Secretion/ Uptake (Menaquinone 11)
   Menaquinone-11 [cytosol] ⇌ Menaquinone-11 [extracellular space]

1748. Menaquinone Secretion/ Uptake (Menaquinone 7)
   Menaquinone 7 C46H64O2 [cytosol] ⇌ Menaquinone 7 C46H64O2 [extracellular space]

1749. Menaquinone Secretion/ Uptake (Menaquinone 9)
   Menaquinone-9 [cytosol] ⇌ Menaquinone-9 [extracellular space]

1750. De-Fuc Form of Pa6 (W/O Peptide Linkage) Transport, Lysosome to Extracellular
   De-Fuc form of PA6 (w/o peptide linkage) [extracellular space] ⇌ De-Fuc form of PA6 (w/o peptide linkage) [cytosol]

1751. Stn_Antigen (Mucin O-Glycan) Export
   STn antigen g [Golgi apparatus] → STn antigen g [extracellular space]

1752. Transport of F1Alpha, Lysosomal
   F1alpha [extracellular space] ⇌ F1alpha [lysosome]

1753. Transport of F1Alpha, Golgi Apparatus
   F1alpha [extracellular space] ⇌ F1alpha [Golgi apparatus]

1754. Transport of O-Methylhippurate, Extracellular
   O-methylhippurate [cytosol] ⇌ O-methylhippurate [extracellular space]

1755. Transport of Phosphorylase-Limit Dextrin
   Phosphorylase-limit dextrin (glycogenin-1,6{4[1,4-Glc], 4[1,4-Glc]}) [cytosol] ⇌ Phosphorylase-limit dextrin (glycogenin-1,6{4[1,4-Glc], 4[1,4-Glc]}) [extracellular space]

1756. Transport of 3Alpha, 7Alpha-Dihydroxy-5Beta-Cholestanate, Active Transport
   H2O [cytosol] + ATP C10H12N5O13P3 [cytosol] + 3alpha,7alpha-Dihydroxy-5beta-cholestanate [cytosol] → H+ [cytosol] + ADP C10H12N5O10P2 [cytosol] + Phosphate [cytosol] + 3alpha,7alpha-Dihydroxy-5beta-cholestanate [extracellular space]
   Genes: ABCB11 or ABCC3 or ABCC11

1757. Transport of 3Alpha, 7Alpha-Dihydroxy-5Beta-Cholestanate, Sodium Symport
   Sodium [cytosol] + 3alpha,7alpha-Dihydroxy-5beta-cholestanate [cytosol] ⇌ Sodium [extracellular space] + 3alpha,7alpha-Dihydroxy-5beta-cholestanate [extracellular space]
   Genes: SLC10A1

1758. Transport of 3Alpha, 7Alpha, 12Alpha-Trihydroxy-5Beta-Cholestanoate, Active Transport
   H2O [cytosol] + ATP C10H12N5O13P3 [cytosol] + 3alpha,7alpha,12alpha-Trihydroxy-5beta-cholestanoate [cytosol] → H+ [cytosol] + ADP C10H12N5O10P2 [cytosol] + Phosphate [cytosol] + 3alpha,7alpha,12alpha-Trihydroxy-5beta-cholestanoate [extracellular space]
   Genes: ABCB11 or ABCC3 or ABCC11

1759. Transport of 3Alpha, 7Alpha, 12Alpha-Trihydroxy-5Beta-Cholestanoate, Sodium Symport
   Sodium [cytosol] + 3alpha,7alpha,12alpha-Trihydroxy-5beta-cholestanoate [cytosol] ⇌ Sodium [extracellular space] + 3alpha,7alpha,12alpha-Trihydroxy-5beta-cholestanoate [extracellular space]
   Genes: SLC10A1

1760. Transport of 5Beta-Cholestane-3Alpha, 7Alpha, 26-Triol, Active Transport
   H2O [cytosol] + ATP C10H12N5O13P3 [cytosol] + 3alpha,7alpha,26-Trihydroxy-5beta-cholestane [cytosol] → H+ [cytosol] + ADP C10H12N5O10P2 [cytosol] + Phosphate [cytosol] + 3alpha,7alpha,26-Trihydroxy-5beta-cholestane [extracellular space]
   Genes: ABCB11 or ABCC3 or ABCC11

1761. Transport of 5Beta-Cholestane-3Alpha, 7Alpha, 26-Triol, Sodium Symport
   Sodium [cytosol] + 3alpha,7alpha,26-Trihydroxy-5beta-cholestane [cytosol] ⇌ Sodium [extracellular space] + 3alpha,7alpha,26-Trihydroxy-5beta-cholestane [extracellular space]
   Genes: SLC10A1

1762. Transport of 7Alpha-Hydroxycholest-4-En-3-One, Active Transport
   H2O [cytosol] + ATP C10H12N5O13P3 [cytosol] + 7alpha-Hydroxycholest-4-en-3-one [cytosol] → H+ [cytosol] + ADP C10H12N5O10P2 [cytosol] + Phosphate [cytosol] + 7alpha-Hydroxycholest-4-en-3-one [extracellular space]
   Genes: ABCB11 or ABCC3 or ABCC11

1763. Transport of 7Alpha-Hydroxycholest-4-En-3-One, Sodium Symport
   Sodium [cytosol] + 7alpha-Hydroxycholest-4-en-3-one [cytosol] ⇌ Sodium [extracellular space] + 7alpha-Hydroxycholest-4-en-3-one [extracellular space]
   Genes: SLC10A1

1764. Transport of 7Alpha, 12Alpha-Dihydroxycholest-4-En-3-One, Active Transport
   H2O [cytosol] + ATP C10H12N5O13P3 [cytosol] + 7alpha,12alpha-Dihydroxycholest-4-en-3-one [cytosol] → H+ [cytosol] + ADP C10H12N5O10P2 [cytosol] + Phosphate [cytosol] + 7alpha,12alpha-Dihydroxycholest-4-en-3-one [extracellular space]
   Genes: ABCB11 or ABCC3 or ABCC11

1765. Transport of 7-Ketolithocholate, Active Transport
   H2O [cytosol] + ATP C10H12N5O13P3 [cytosol] + 7-Ketolithocholate [cytosol] → H+ [cytosol] + ADP C10H12N5O10P2 [cytosol] + Phosphate [cytosol] + 7-Ketolithocholate [extracellular space]
   Genes: ABCB11 or ABCC3 or ABCC11

1766. Transport of 7-Ketolithocholate, Sodium Symport
   Sodium [cytosol] + 7-Ketolithocholate [cytosol] ⇌ Sodium [extracellular space] + 7-Ketolithocholate [extracellular space]
   Genes: SLC10A1

1767. CO2 Transporter via Diffusion
   CO2 [extracellular space] ⇌ CO2 [cytosol]

1768. Transport of Glycylleucine by the Apical Pept1 Amino Acid Transporters
   H+ [extracellular space] + Glycylleucine [extracellular space] → H+ [cytosol] + Glycylleucine [cytosol]
   Genes: SLC15A1

1769. H2O Transport via Diffusion
   H2O [extracellular space] ⇌ H2O [cytosol]
   Genes: AQP1 or AQP4 or MIP or AQP2 or AQP5 or AQP8

1770. Sodium Proton Antiporter (H:Na Is 1:1)
   H+ [extracellular space] + Sodium [cytosol] ⇌ H+ [cytosol] + Sodium [extracellular space]
   Genes: SLC9A4 or SLC9A1 or SLC9A3 or SLC9A2 or SLC9A5

1771. O2 Transport (Diffusion)
   O2 [extracellular space] ⇌ O2 [cytosol]

1772. Transport of Orthophosphate
   H+ [extracellular space] + Phosphate [extracellular space] ⇌ H+ [cytosol] + Phosphate [cytosol]

1773. Transport of Guanine
   Guanine [extracellular space] ⇌ Guanine [cytosol]
   Genes: SLC29A2

1774. Transport of Ammonium ion
   Ammonium [extracellular space] ⇌ Ammonium [cytosol]

1775. Hypoxanthine Transport
   Hypoxanthine [extracellular space] ⇌ Hypoxanthine [cytosol]
   Genes: SLC29A2

1776. Phosphate Transport In/Out via Three Na+ Symporter
   3 Sodium [extracellular space] + Phosphate [extracellular space] ⇌ Phosphate [cytosol] + 3 Sodium [cytosol]
   Genes: SLC17A4 or SLC17A3 or SLC17A2 or SLC17A1 or SLC34A1 or SLC34A2

1777. D-Xylose Reversible Transport
   D-Xylose [extracellular space] ⇌ D-Xylose [cytosol]
   Genes: SLC2A3

1778. Transport of Pyridoxine via Diffusion
   Pyridoxine [extracellular space] ⇌ Pyridoxine [cytosol]

1779. Transport of Pyridoxal
   Pyridoxal [extracellular space] ⇌ Pyridoxal [cytosol]

1780. Transport of Pyridoxamine via Diffusion
   Pyridoxamine [extracellular space] ⇌ Pyridoxamine [cytosol]

1781. Ethanol Reversible Transport
   Ethanol [extracellular space] ⇌ Ethanol [cytosol]

1782. Acetaldehyde Reversible Transport
   Acetaldehyde [extracellular space] ⇌ Acetaldehyde [cytosol]

1783. Menaquinone Secretion/ Uptake (Menaquinone 8)
   Menaquinone 8 [cytosol] ⇌ Menaquinone 8 [extracellular space]

1784. Transport of Phenylpyruvate via Proton Symport
   H+ [extracellular space] + Phenylpyruvate [extracellular space] ⇌ H+ [cytosol] + Phenylpyruvate [cytosol]
   Genes: SLC16A1 or SLC16A7 or SLC16A3

1785. Transport 3-Methoxy-4-Hydroxymandelate, Extracellular
   3-Methoxy-4-hydroxymandelate [cytosol] → 3-Methoxy-4-hydroxymandelate [extracellular space]

1786. Transport of Glyoxylate, Extracellular
   Glyoxylate [cytosol] → Glyoxylate [extracellular space]

1787. Secretion of N-Acetyl-Tyrosine
   N-Acetyl-Tyrosine [cytosol] → N-Acetyl-Tyrosine [extracellular space]

1788. Transport of Succinylacetone
   Succinylacetone [cytosol] → Succinylacetone [extracellular space]

1789. Secretion of Acetyl-Vanilalanine
   N-Acetylvanilalanine [cytosol] → N-Acetylvanilalanine [extracellular space]

1790. Secretion of Vanil-Lactate
   Vanil-Lactate [cytosol] → Vanil-Lactate [extracellular space]

1791. Transport of 2-Hydroxy-3-Methyl-Valerate
   2-Hydroxy-3-Methyl-Valerate [cytosol] ⇌ 2-Hydroxy-3-Methyl-Valerate [extracellular space]

1792. Transport of 2-Hydroxy-Isovalerate
   2-Hydroxy-Isovalerate [cytosol] ⇌ 2-Hydroxy-Isovalerate [extracellular space]

1793. Transport of 2-Methyl-3-Hydroxy-Butyrate, Extracellular
   2-Methyl-3-Hydroxy-Butyrate [cytosol] → 2-Methyl-3-Hydroxy-Butyrate [extracellular space]

1794. Transport of 2-Methyl-3-Hydroxy-Valerate
   2-Methyl-3-Hydroxy-Valerate [cytosol] → 2-Methyl-3-Hydroxy-Valerate [extracellular space]

1795. Transport of 3-Hydroxy-3-Methyl-Glutarate
   3-Hydroxy-3-Methyl-Glutarate [cytosol] → 3-Hydroxy-3-Methyl-Glutarate [extracellular space]

1796. Transport of 3-Methyl-Glutaconate, Extracellular
   3-Methyl-Glutaconate [cytosol] → 3-Methyl-Glutaconate [extracellular space]

1797. Transport of 3-Methyl-Glutarate
   3-Methyl-Glutarate [cytosol] → 3-Methyl-Glutarate [extracellular space]

1798. Transport of Propionyl-Glycine, Extracellular
   Propionyl-Glycine [cytosol] → Propionyl-Glycine [extracellular space]

1799. Transport of Mevalonate-Lactone
   Mevalonate-Lactone [cytosol] → Mevalonate-Lactone [extracellular space]

1800. Transport of Tiglylglycine, Extracellular
   Tiglyl Glycine [cytosol] → Tiglyl Glycine [extracellular space]

1801. Transport of 3-Hydroxy-Glutarate, Extracellular
   3-Hydroxy-Glutarate [cytosol] → 3-Hydroxy-Glutarate [extracellular space]

1802. Transport of Glutaconate, Extracellular
   Glutaconate [cytosol] → Glutaconate [extracellular space]

1803. Transport of 3-Hydroxy-Isovalerate, Extracellular
   3-Hydroxyisovaleric Acid [cytosol] → 3-Hydroxyisovaleric Acid [extracellular space]

1804. Transport of 3-Hydroxy-Adipate, Extracellular
   3-Hydroxy-Adipate [cytosol] → 3-Hydroxy-Adipate [extracellular space]

1805. Transport of 3-Hydroxy-Sebacic Acid, Extracellular
   3-Hydroxy-Sebacic Acid [cytosol] → 3-Hydroxy-Sebacic Acid [extracellular space]

1806. Transport of 3-Hydoxy-Suberic Acid, Extracellular
   3-Hydoxy-Suberic Acid [cytosol] → 3-Hydoxy-Suberic Acid [extracellular space]

1807. Transport of 5-Hydroxy-Hexanoate, Extracellular
   5-Hydroxyhexanoic Acid [cytosol] → 5-Hydroxyhexanoic Acid [extracellular space]

1808. Transport of 7-Hydroxy-Octanoate, Extracellular
   7-Hydroxy-Octanoate [cytosol] → 7-Hydroxy-Octanoate [extracellular space]

1809. Transport of Ethylmalonic Acid
   Ethylmalonic Acid [cytosol] → Ethylmalonic Acid [extracellular space]

1810. Transport of Hexanoyl-Glycine
   Hexanoyl-Glycine [cytosol] → Hexanoyl-Glycine [extracellular space]

1811. Transport of Methyl-Succinate
   Methyl-Succinate [cytosol] → Methyl-Succinate [extracellular space]

1812. Transport of Suberyl-Glycine
   Suberyl-Glycine [cytosol] → Suberyl-Glycine [extracellular space]

1813. Transport of 4-Hydroxy-Butyrate, Extracellular
   4-Hydroxy-Butyrate [cytosol] → 4-Hydroxy-Butyrate [extracellular space]

1814. 3-Amino-Isobutyrate Transport, Sodium Symport
   2 Sodium [extracellular space] + L-3-Amino-isobutanoate [extracellular space] ⇌ 2 Sodium [cytosol] + L-3-Amino-isobutanoate [cytosol]

1815. 3-Amino-Isobutyrate Transport, Proton Symport
   H+ [extracellular space] + L-3-Amino-isobutanoate [extracellular space] ⇌ H+ [cytosol] + L-3-Amino-isobutanoate [cytosol]

1816. Transport of Digalactosylceramidesulfate
   Digalactosylceramidesulfate [cytosol] → Digalactosylceramidesulfate [extracellular space]

1817. Transport of 1-Phosphatidyl-1D-Myo-Inositol
   Phosphatidylinositol (homo sapiens) [cytosol] → Phosphatidylinositol (homo sapiens) [extracellular space]

1818. Transport of 1-Palmitoylglycerophosphoinositol
   1-Palmitoylglycerophosphoinositol [cytosol] → 1-Palmitoylglycerophosphoinositol [extracellular space]

1819. Transport of 1-Arachidonoylglycerophosphoinositol
   1-Arachidonoylglycerophosphoinositol [cytosol] → 1-Arachidonoylglycerophosphoinositol [extracellular space]

1820. Transport of Sphingomyeline
   Sphingomyelin (homo sapiens) [cytosol] → Sphingomyelin (homo sapiens) [extracellular space]

1821. Endocytosis of Sphingomyelin
   H2O [lysosome] + ATP C10H12N5O13P3 [lysosome] + Sphingomyelin (homo sapiens) [extracellular space] → Phosphate [lysosome] + H+ [lysosome] + Sphingomyelin (homo sapiens) [lysosome] + ADP C10H12N5O10P2 [lysosome]

1822. Transport of Sphingomyelin (D18:0/24:1)
   Sm (D18:0/24:1), Sphingomyelin [cytosol] → Sm (D18:0/24:1), Sphingomyelin [extracellular space]

1823. Transport of Sphingomyelin (D18:1/14:0)
   Sm (D18:1/14:0), Sphingomyelin [cytosol] → Sm (D18:1/14:0), Sphingomyelin [extracellular space]

1824. Transport of Sphingomyelin (D18:1/15:0)
   Sm (D18:1/15:0), Sphingomyelin [cytosol] → Sm (D18:1/15:0), Sphingomyelin [extracellular space]

1825. Transport of Sphingomyelin (D18:1/16:0)
   Sm (D18:1/16:0), Sphingomyelin [cytosol] → Sm (D18:1/16:0), Sphingomyelin [extracellular space]

1826. Transport of Sphingomyelin (D18:1/16:1)
   Sm (D18:1/16:1), Sphingomyelin [cytosol] → Sm (D18:1/16:1), Sphingomyelin [extracellular space]

1827. Transport of Sphingomyelin (D18:1/17:0)
   Sm (D18:1/17:0), Sphingomyelin [cytosol] → Sm (D18:1/17:0), Sphingomyelin [extracellular space]

1828. Transport of Sphingomyelin (D18:1/18:0)
   Sm (D18:1/18:0), Sphingomyelin [cytosol] → Sm (D18:1/18:0), Sphingomyelin [extracellular space]

1829. Transport of Sphingomyelin (D18:1/18:1)
   Sm (D18:1/18:1), Sphingomyelin [cytosol] → Sm (D18:1/18:1), Sphingomyelin [extracellular space]

1830. Transport of Sphingomyelin (D18:1/20:0)
   Sm (D18:1/20:0), Sphingomyelin [cytosol] → Sm (D18:1/20:0), Sphingomyelin [extracellular space]

1831. Transport of Sphingomyelin (D18:1/20:1)
   Sm (D18:1/20:1), Sphingomyelin [cytosol] → Sm (D18:1/20:1), Sphingomyelin [extracellular space]

1832. Transport of Sphingomyelin (D18:1/21:0)
   Sm (D18:1/21:0), Sphingomyelin [cytosol] → Sm (D18:1/21:0), Sphingomyelin [extracellular space]

1833. Transport of Sphingomyelin (D18:1/22:0)
   Sm (D18:1/22:0), Sphingomyelin [cytosol] → Sm (D18:1/22:0), Sphingomyelin [extracellular space]

1834. Transport of Sphingomyelin (D18:1/22:1)
   Sm (D18:1/22:1), Sphingomyelin [cytosol] → Sm (D18:1/22:1), Sphingomyelin [extracellular space]

1835. Transport of Sphingomyelin (D18:1/23:0)
   Sm (D18:1/23:0), Sphingomyelin [cytosol] → Sm (D18:1/23:0), Sphingomyelin [extracellular space]

1836. Transport of Sphingomyelin (D18:0/24:0)
   Sm (D18:0/24:0), Sphingomyelin [cytosol] → Sm (D18:0/24:0), Sphingomyelin [extracellular space]

1837. Transport of Sphingomyelin (D18:0/25:0)
   Sm (D18:0/25:0), Sphingomyelin [cytosol] → Sm (D18:0/25:0), Sphingomyelin [extracellular space]

1838. Extracellular Transport of Digalactosylceramidesulfate, Active Transport
   H2O [cytosol] + ATP C10H12N5O13P3 [cytosol] + Digalactosylceramidesulfate [cytosol] → H+ [cytosol] + ADP C10H12N5O10P2 [cytosol] + Phosphate [cytosol] + Digalactosylceramidesulfate [extracellular space]
   Genes: ABCB1 or ABCC1

1839. Extracellular Transport of Sphingomyeline, Active Transport
   H2O [cytosol] + ATP C10H12N5O13P3 [cytosol] + Sphingomyelin (homo sapiens) [cytosol] → H+ [cytosol] + ADP C10H12N5O10P2 [cytosol] + Phosphate [cytosol] + Sphingomyelin (homo sapiens) [extracellular space]
   Genes: ABCB1 or ABCC1

1840. Transport of Sphingomyelin (D18:0/24:1), Active Transport
   H2O [cytosol] + ATP C10H12N5O13P3 [cytosol] + Sm (D18:0/24:1), Sphingomyelin [cytosol] → H+ [cytosol] + ADP C10H12N5O10P2 [cytosol] + Phosphate [cytosol] + Sm (D18:0/24:1), Sphingomyelin [extracellular space]
   Genes: ABCB1 or ABCC1

1841. Transport of Sphingomyelin (D18:1/14:0), Active Transport
   H2O [cytosol] + ATP C10H12N5O13P3 [cytosol] + Sm (D18:1/14:0), Sphingomyelin [cytosol] → H+ [cytosol] + ADP C10H12N5O10P2 [cytosol] + Phosphate [cytosol] + Sm (D18:1/14:0), Sphingomyelin [extracellular space]
   Genes: ABCB1 or ABCC1

1842. Transport of Sphingomyelin (D18:1/15:0), Active Transport
   H2O [cytosol] + ATP C10H12N5O13P3 [cytosol] + Sm (D18:1/15:0), Sphingomyelin [cytosol] → H+ [cytosol] + ADP C10H12N5O10P2 [cytosol] + Phosphate [cytosol] + Sm (D18:1/15:0), Sphingomyelin [extracellular space]
   Genes: ABCB1 or ABCC1

1843. Transport of Sphingomyelin (D18:1/16:0), Active Transport
   H2O [cytosol] + ATP C10H12N5O13P3 [cytosol] + Sm (D18:1/16:0), Sphingomyelin [cytosol] → H+ [cytosol] + ADP C10H12N5O10P2 [cytosol] + Phosphate [cytosol] + Sm (D18:1/16:0), Sphingomyelin [extracellular space]
   Genes: ABCB1 or ABCC1

1844. Transport of Sphingomyelin (D18:1/16:1), Active Transport
   H2O [cytosol] + ATP C10H12N5O13P3 [cytosol] + Sm (D18:1/16:1), Sphingomyelin [cytosol] → H+ [cytosol] + ADP C10H12N5O10P2 [cytosol] + Phosphate [cytosol] + Sm (D18:1/16:1), Sphingomyelin [extracellular space]
   Genes: ABCB1 or ABCC1

1845. Transport of Sphingomyelin (D18:1/17:0), Active
   H2O [cytosol] + ATP C10H12N5O13P3 [cytosol] + Sm (D18:1/17:0), Sphingomyelin [cytosol] → H+ [cytosol] + ADP C10H12N5O10P2 [cytosol] + Phosphate [cytosol] + Sm (D18:1/17:0), Sphingomyelin [extracellular space]
   Genes: ABCB1 or ABCC1

1846. Transport of Sphingomyelin (D18:1/18:0), Active
   H2O [cytosol] + ATP C10H12N5O13P3 [cytosol] + Sm (D18:1/18:0), Sphingomyelin [cytosol] → H+ [cytosol] + ADP C10H12N5O10P2 [cytosol] + Phosphate [cytosol] + Sm (D18:1/18:0), Sphingomyelin [extracellular space]
   Genes: ABCB1 or ABCC1

1847. Transport of Sphingomyelin (D18:1/18:1), Active
   H2O [cytosol] + ATP C10H12N5O13P3 [cytosol] + Sm (D18:1/18:1), Sphingomyelin [cytosol] → H+ [cytosol] + ADP C10H12N5O10P2 [cytosol] + Phosphate [cytosol] + Sm (D18:1/18:1), Sphingomyelin [extracellular space]
   Genes: ABCB1 or ABCC1

1848. Transport of Sphingomyelin (D18:1/20:0), Active
   H2O [cytosol] + ATP C10H12N5O13P3 [cytosol] + Sm (D18:1/20:0), Sphingomyelin [cytosol] → H+ [cytosol] + ADP C10H12N5O10P2 [cytosol] + Phosphate [cytosol] + Sm (D18:1/20:0), Sphingomyelin [extracellular space]
   Genes: ABCB1 or ABCC1

1849. Transport of Sphingomyelin (D18:1/20:1), Active
   H2O [cytosol] + ATP C10H12N5O13P3 [cytosol] + Sm (D18:1/20:1), Sphingomyelin [cytosol] → H+ [cytosol] + ADP C10H12N5O10P2 [cytosol] + Phosphate [cytosol] + Sm (D18:1/20:1), Sphingomyelin [extracellular space]
   Genes: ABCB1 or ABCC1

1850. Transport of Sphingomyelin (D18:1/21:0), Active
   H2O [cytosol] + ATP C10H12N5O13P3 [cytosol] + Sm (D18:1/21:0), Sphingomyelin [cytosol] → H+ [cytosol] + ADP C10H12N5O10P2 [cytosol] + Phosphate [cytosol] + Sm (D18:1/21:0), Sphingomyelin [extracellular space]
   Genes: ABCB1 or ABCC1

1851. Transport of Sphingomyelin (D18:1/22:0), Active Transport
   H2O [cytosol] + ATP C10H12N5O13P3 [cytosol] + Sm (D18:1/22:0), Sphingomyelin [cytosol] → H+ [cytosol] + ADP C10H12N5O10P2 [cytosol] + Phosphate [cytosol] + Sm (D18:1/22:0), Sphingomyelin [extracellular space]
   Genes: ABCB1 or ABCC1

1852. Transport of Sphingomyelin (D18:1/22:1), Active
   H2O [cytosol] + ATP C10H12N5O13P3 [cytosol] + Sm (D18:1/22:1), Sphingomyelin [cytosol] → H+ [cytosol] + ADP C10H12N5O10P2 [cytosol] + Phosphate [cytosol] + Sm (D18:1/22:1), Sphingomyelin [extracellular space]
   Genes: ABCB1 or ABCC1

1853. Transport of Sphingomyelin (D18:1/23:0), Active
   H2O [cytosol] + ATP C10H12N5O13P3 [cytosol] + Sm (D18:1/23:0), Sphingomyelin [cytosol] → H+ [cytosol] + ADP C10H12N5O10P2 [cytosol] + Phosphate [cytosol] + Sm (D18:1/23:0), Sphingomyelin [extracellular space]
   Genes: ABCB1 or ABCC1

1854. Transport of Sphingomyelin (D18:0/24:0), Active Transport
   H2O [cytosol] + ATP C10H12N5O13P3 [cytosol] + Sm (D18:0/24:0), Sphingomyelin [cytosol] → H+ [cytosol] + ADP C10H12N5O10P2 [cytosol] + Phosphate [cytosol] + Sm (D18:0/24:0), Sphingomyelin [extracellular space]
   Genes: ABCB1 or ABCC1

1855. Transport of Sphingomyelin (D18:0/25:0), Active Transport
   H2O [cytosol] + ATP C10H12N5O13P3 [cytosol] + Sm (D18:0/25:0), Sphingomyelin [cytosol] → H+ [cytosol] + ADP C10H12N5O10P2 [cytosol] + Phosphate [cytosol] + Sm (D18:0/25:0), Sphingomyelin [extracellular space]
   Genes: ABCB1 or ABCC1

1856. Transport of 2-Hydroxy-Glutarate, Extracellular
   2-Hydroxy-Glutarate [cytosol] → 2-Hydroxy-Glutarate [extracellular space]

1857. Transport of Glutarate, Extracellular
   Glutarate [cytosol] → Glutarate [extracellular space]

1858. Transport of 7Z, 10Z-Hexadecadienoic Acid into Extracellular Space
   H2O [cytosol] + ATP C10H12N5O13P3 [cytosol] + 7Z,10Z-Hexadecadienoic Acid [cytosol] → H+ [cytosol] + ADP C10H12N5O10P2 [cytosol] + Phosphate [cytosol] + 7Z,10Z-Hexadecadienoic Acid [extracellular space]

1859. Transport of 7, 10, 13-Hexadecatrienoic Acid into Extracellular Space
   H2O [cytosol] + ATP C10H12N5O13P3 [cytosol] + (Z,Z,Z)-7,10,13-Hexadecatrienoic Acid [cytosol] → H+ [cytosol] + ADP C10H12N5O10P2 [cytosol] + Phosphate [cytosol] + (Z,Z,Z)-7,10,13-Hexadecatrienoic Acid [extracellular space]

1860. Transport of Trans-Delta-2-Heptadecanoic Acid, Extracellular
   H2O [cytosol] + ATP C10H12N5O13P3 [cytosol] + Trans-Delta-2-Heptadecanoic Acid [cytosol] → H+ [cytosol] + ADP C10H12N5O10P2 [cytosol] + Phosphate [cytosol] + Trans-Delta-2-Heptadecanoic Acid [extracellular space]

1861. Transport of Trans, Cis, Cis-2, 11, 14-Eicosatrienoic Acid
   H2O [cytosol] + ATP C10H12N5O13P3 [cytosol] + Trans,Cis,Cis-2,11,14-Eicosatrienoic Acid [cytosol] → H+ [cytosol] + ADP C10H12N5O10P2 [cytosol] + Phosphate [cytosol] + Trans,Cis,Cis-2,11,14-Eicosatrienoic Acid [extracellular space]

1862. Transport of 5, 8, 11, 14, 17-Eicosapentenoic Acid, Extracellular Space
   H2O [cytosol] + ATP C10H12N5O13P3 [cytosol] + 5,8,11,14,17-Eicosapentenoic Acid [cytosol] → H+ [cytosol] + ADP C10H12N5O10P2 [cytosol] + Phosphate [cytosol] + 5,8,11,14,17-Eicosapentenoic Acid [extracellular space]

1863. Transport of Agmatinium into Extracellular Space
   Agmatine [cytosol] ⇌ Agmatine [extracellular space]
   Genes: SLC22A2

1864. Transport of Androst-4-Ene-3, 17-Dione, Extracellular
   H2O [cytosol] + ATP C10H12N5O13P3 [cytosol] + Androst-4-ene-3,17-dione [cytosol] → H+ [cytosol] + ADP C10H12N5O10P2 [cytosol] + Phosphate [cytosol] + Androst-4-ene-3,17-dione [extracellular space]
   Genes: ABCB1

1865. Transport of 16Alpha-Hydroxydehydroepiandrosterone, Extracellular
   H2O [cytosol] + ATP C10H12N5O13P3 [cytosol] + 16alpha-hydroxydehydroepiandrosterone [cytosol] → H+ [cytosol] + ADP C10H12N5O10P2 [cytosol] + Phosphate [cytosol] + 16alpha-hydroxydehydroepiandrosterone [extracellular space]
   Genes: ABCB1

1866. Transport of 5Alpha-Androstane-3, 17-Dione, Extracellular
   H2O [cytosol] + ATP C10H12N5O13P3 [cytosol] + 5alpha-androstane-3,17-dione [cytosol] → H+ [cytosol] + ADP C10H12N5O10P2 [cytosol] + Phosphate [cytosol] + 5alpha-androstane-3,17-dione [extracellular space]
   Genes: ABCB1

1867. Transport of 5Alpha-Androstane-3Alpha, 17Beta-Diol, Extracellular
   H2O [cytosol] + ATP C10H12N5O13P3 [cytosol] + 5alpha-androstane-3alpha,17beta-diol [cytosol] → H+ [cytosol] + ADP C10H12N5O10P2 [cytosol] + Phosphate [cytosol] + 5alpha-androstane-3alpha,17beta-diol [extracellular space]
   Genes: ABCB1

1868. Transport of 2-Hydroxyestradiol-17Beta, Extracellular
   H2O [cytosol] + ATP C10H12N5O13P3 [cytosol] + 2-Hydroxyestradiol-17beta [cytosol] → H+ [cytosol] + ADP C10H12N5O10P2 [cytosol] + Phosphate [cytosol] + 2-Hydroxyestradiol-17beta [extracellular space]
   Genes: ABCB1

1869. Transport of 2-Methoxyestrone, Extracellular
   H2O [cytosol] + ATP C10H12N5O13P3 [cytosol] + 2-Methoxyestrone [cytosol] → H+ [cytosol] + ADP C10H12N5O10P2 [cytosol] + Phosphate [cytosol] + 2-Methoxyestrone [extracellular space]
   Genes: ABCB1

1870. Transport of 2-Methoxyestradiol-17Beta, Extracellular
   H2O [cytosol] + ATP C10H12N5O13P3 [cytosol] + 2-Methoxyestradiol-17beta [cytosol] → H+ [cytosol] + ADP C10H12N5O10P2 [cytosol] + Phosphate [cytosol] + 2-Methoxyestradiol-17beta [extracellular space]
   Genes: ABCB1

1871. Transport of 11-Deoxycortisol, Extracellular
   11docrtsl c [cytosol] + H2O [cytosol] + ATP C10H12N5O13P3 [cytosol] → H+ [cytosol] + ADP C10H12N5O10P2 [cytosol] + Phosphate [cytosol] + 11docrtsl c [extracellular space]
   Genes: ABCB1

1872. Transport of 11-Deoxycorticosterone, Extracellular
   11-Deoxycorticosterone [cytosol] + H2O [cytosol] + ATP C10H12N5O13P3 [cytosol] → H+ [cytosol] + ADP C10H12N5O10P2 [cytosol] + Phosphate [cytosol] + 11-Deoxycorticosterone [extracellular space]
   Genes: ABCB1

1873. Transport of Pregnenolone, Extracellular
   H2O [cytosol] + ATP C10H12N5O13P3 [cytosol] + Prgnlone c [cytosol] → H+ [cytosol] + ADP C10H12N5O10P2 [cytosol] + Phosphate [cytosol] + Prgnlone c [extracellular space]
   Genes: ABCB1

1874. Transport of Pregnenolone Sulfate, Extracellular
   H2O [cytosol] + ATP C10H12N5O13P3 [cytosol] + Pregnenolone sulfate [cytosol] → H+ [cytosol] + ADP C10H12N5O10P2 [cytosol] + Phosphate [cytosol] + Pregnenolone sulfate [extracellular space]
   Genes: ABCB1

1875. Transport by Glut-5 Transporter into Extracellular Space
   D-Glucarate [extracellular space] ⇌ D-Glucarate [cytosol]
   Genes: SLC2A5

1876. 2-Hydroxyphenylacetate Proton Symport, Cytosol
   H+ [cytosol] + 2-Hydroxyphenylacetate [cytosol] ⇌ H+ [extracellular space] + 2-Hydroxyphenylacetate [extracellular space]
   Genes: SLC16A1

1877. N (8)-Acetylspermidinium Transport, Cytosol
   N8-Acetylspermidine [cytosol] ⇌ N8-Acetylspermidine [extracellular space]
   Genes: SLC22A1

1878. Facilitated Diffusion Through Uniport Oct2 into Extracellular Space
   N-methylsalsolinol [cytosol] ⇌ N-methylsalsolinol [extracellular space]
   Genes: SLC22A2

1879. Transport by Pmat Transporter into Extracellular Space
   H+ [cytosol] + N-methylsalsolinol [cytosol] ⇌ H+ [extracellular space] + N-methylsalsolinol [extracellular space]
   Genes: SLC29A4

1880. Facilitated Diffusion Through Uniport Oct2 into Extracellular Space
   (-)-Salsolinol [cytosol] ⇌ (-)-Salsolinol [extracellular space]
   Genes: SLC22A2

1881. Transport by Monocarboxylate Transporter-2 into Extracellular Space
   H+ [extracellular space] + 2-Oxobutanoate [extracellular space] ⇌ H+ [cytosol] + 2-Oxobutanoate [cytosol]
   Genes: SLC16A7

1882. Transport by ABCg2 into Extracellular Space
   H2O [cytosol] + ATP C10H12N5O13P3 [cytosol] + Protoporphyrin [cytosol] → H+ [cytosol] + ADP C10H12N5O10P2 [cytosol] + Phosphate [cytosol] + Protoporphyrin [extracellular space]
   Genes: ABCG2

1883. Tyraminium Proton Symport, Cytosol
   H+ [cytosol] + Tyramine [cytosol] ⇌ H+ [extracellular space] + Tyramine [extracellular space]
   Genes: SLC29A4

1884. Tyraminium Transport, Cytosol
   Tyramine [cytosol] ⇌ Tyramine [extracellular space]
   Genes: SLC22A1 or SLC22A2 or SLC22A3

1885. Tryptaminium Transport, Cytosol
   H+ [cytosol] + Tryptamine cytosol [cytosol] ⇌ H+ [extracellular space] + Tryptamine cytosol [extracellular space]
   Genes: SLC29A4

1886. Transport in via Sodium Symport into Extracellular Space
   Sodium [extracellular space] + Selenomethionine [extracellular space] → Sodium [cytosol] + Selenomethionine [cytosol]
   Genes: SLC38A1 or SLC6A14 or SLC38A2 or SLC22A5 or (SLC6A19 and CLTRN) or (SLC6A19 and ACE2)

1887. Assumed Passive Diffusion into Extracellular Space
   Selenomethionine [extracellular space] ⇌ Selenomethionine [cytosol]

1888. Transport (ATP-Dependent) into Extracellular Space
   H2O [cytosol] + ATP C10H12N5O13P3 [cytosol] + 5-HEPE; 5-hydroxyeicosapentaenoate [cytosol] → H+ [cytosol] + ADP C10H12N5O10P2 [cytosol] + Phosphate [cytosol] + 5-HEPE; 5-hydroxyeicosapentaenoate [extracellular space]
   Genes: ABCC4 or ABCC1

1889. Transport (ATP-Dependent) into Extracellular Space
   H2O [cytosol] + ATP C10H12N5O13P3 [cytosol] + 5,15-DiHETE [cytosol] → H+ [cytosol] + ADP C10H12N5O10P2 [cytosol] + Phosphate [cytosol] + 5,15-DiHETE [extracellular space]
   Genes: ABCC4 or ABCC1

1890. Transport (ATP-Dependent) into Extracellular Space
   H2O [cytosol] + ATP C10H12N5O13P3 [cytosol] + 15-deoxy-prostaglandin J2 [cytosol] → H+ [cytosol] + ADP C10H12N5O10P2 [cytosol] + Phosphate [cytosol] + 15-deoxy-prostaglandin J2 [extracellular space]
   Genes: ABCC4 or ABCC1

1891. Transport (ATP-Dependent) into Extracellular Space
   H2O [cytosol] + ATP C10H12N5O13P3 [cytosol] + 11-dehydrothromboxane B2 [cytosol] → H+ [cytosol] + ADP C10H12N5O10P2 [cytosol] + Phosphate [cytosol] + 11-dehydrothromboxane B2 [extracellular space]
   Genes: ABCC4 or ABCC1

1892. Transport by Ent1/Ent2 into Extracellular Space
   7,8-Dihydrobiopterin [extracellular space] ⇌ 7,8-Dihydrobiopterin [cytosol]
   Genes: SLC29A2 or SLC29A1

1893. Export Mediated by ATP Binding Cassette (ABC) Transporters
   H2O [cytosol] + ATP C10H12N5O13P3 [cytosol] + Sphingosine 1-phosphate [cytosol] → H+ [cytosol] + ADP C10H12N5O10P2 [cytosol] + Phosphate [cytosol] + Sphingosine 1-phosphate [extracellular space]
   Genes: ABCC1 or ABCA1

1894. Facilitated Diffusion Through Uniport Octs Transporters into Extracellular Space
   1 3 Diaminopropane C3H12N2 [cytosol] ⇌ 1 3 Diaminopropane C3H12N2 [extracellular space]
   Genes: SLC22A1 or SLC22A2 or SLC22A3

1895. (3, 4-Dihydroxyphenyl)Acetate (Dopac) Transport, Cytosol
   3-4-Dihydroxyphenylacetate [cytosol] ⇌ 3-4-Dihydroxyphenylacetate [extracellular space]
   Genes: SLC22A8 or SLC22A6

1896. 3, 4-Dihydroxymandelate Transport, Cytosol
   3,4-Dihydroxymandelate [cytosol] ⇌ 3,4-Dihydroxymandelate [extracellular space]
   Genes: SLC22A8 or SLC22A6

1897. 5-Methoxytryptophol Transport, Cytosol
   5-methoxytryptophol [cytosol] ⇌ 5-methoxytryptophol [extracellular space]
   Genes: SLC22A8 or SLC22A6

1898. Transport As Vitamin D
   1-alpha,25-Dihydroxyvitamin D3 [extracellular space] → 1-alpha,25-Dihydroxyvitamin D3 [cytosol]
   Genes: SCARB1 or CD36 or NPC1L1

1899. Transport of Isobutyrylglycine into Extracellular Space
   Isobutyrylglycine [cytosol] → Isobutyrylglycine [extracellular space]

1900. Transport of N-Acetyl-L-Cysteine into Extracellular Space
   N-acetyl-L-cysteine [cytosol] ⇌ N-acetyl-L-cysteine [extracellular space]

1901. Transport of 4-Hydroxybenzoate, Extracellular Space
   4-Hydroxybenzoate [cytosol] → 4-Hydroxybenzoate [extracellular space]